Cardiolipin Biosynthesis CL(10:0/15:0/18:0/27:0) (SMP0004036, PW004834)

Organism: Saccharomyces cerevisiae
Category: Metabolic

Description:
The biosynthesis of cardiolipin (CL) begins in the endoplasmic reticulum. Glycerone phosphate interacts with an NADPH resulting in the release of NADP and glycerol 3-phosphate. Glycerol 3-phosphate reacts with glycerol-3-phosphate O-acyltransferase resulting in the release of 1-acyl-sn-glycerol 3-phosphate (lysophosphatidic acid or LysoPA). The resulting compound reacts with an acyl-CoA via lysophosphatidate acyltransferase, resulting in the release of a phosphatidic acid (PA or 1,2-diacyl-sn-glycerol 3-phosphate). Phosphatidic acid is transported to the mitochondrial outer membrane. Once in, it gets transported into the mitochondrial inner membrane. The phosphatidic acid reacts with cytidine triphosphate through a phosphatidate cytidyltransferase resulting in the release of a CDP-diacylglycerol (CDP-DG). The resulting compound reacts with a glycerol 3-phosphate through a CDP-diacylglycerol-glycerol-3-phosphate 3-phosphatidyltransferase resulting in the release of cytidine monophosphate and phosphatidylglycerophosphate (PGP). PGP reacts with phosphatidylglycerophosphatase GEP4 resulting in the release of phosphatidylglycerol (PG). PG reacts with a CDP-DG through a cardiolipin synthase resulting in the release of CL and cytidine monophosphate. Cardiolipin remodelling begins with the removal of an acyl chain to form 1-monolysocardiolipin (1-MLCL) via the lipase Cld1p. This is followed by the enzyme Taz1p transferring an acyl chain from a phospholipid (e.g. phosphatidylcholine) to reform cardiolipin.

Reactions:
1. Hydrogen Ion + Glycerone phosphate + NADPH => NADP + Glycerol 3-phosphate
2. (2E)-Hexadecenoyl-CoA + Glycerol 3-phosphate => Coenzyme A + 1-palmitoylglycerol 3-phosphate; catalyst: Glycerol-3-phosphate O-acyltransferase (GPT2, SCT1)
3. Palmityl-CoA + 1-palmitoylglycerol 3-phosphate => Coenzyme A + PA(10:0/15:0); catalyst: oleoyl-CoA: lysophosphatidate acyltransferase (LOA1, ALE1, TGL4, SLC1, TGL5)
4. Transport: PA(10:0/15:0) [Endoplasmic Reticulum] => PA(10:0/15:0) [Mitochondrial Outer Membrane]; transporter: ERMES COMPLEX (MMM1, MDM12, MDM10, MDM34)
5. Transport: PA(10:0/15:0) [Mitochondrial Outer Membrane] => PA(10:0/15:0) [Inner Membrane]; transporter: Ups1/Mdm35p heterodimer (UPS1, MDM35)
6. PA(10:0/15:0) + Cytidine triphosphate + Hydrogen Ion => CDP-DG(10:0/15:0) + Pyrophosphate; catalyst: Phosphatidate cytidylyltransferase (CDS1, TAM41); EC 2.7.7.41
7. CDP-DG(10:0/15:0) + Glycerol 3-phosphate => Cytidine monophosphate + PGP(16:0/16:0) + Hydrogen Ion; catalyst: CDP-diacylglycerol--glycerol-3-phosphate 3-phosphatidyltransferase (PGS1); EC 2.7.8.5
8. Water + PGP(16:0/16:0) => PG(16:0/16:0) + Phosphate; catalyst: Phosphatidylglycerophosphatase GEP4, mitochondrial (GEP4); EC 3.1.3.27
9. PG(16:0/16:0) + CDP-DG(18:0/27:0) => Cytidine monophosphate + CL(10:0/15:0/18:0/27:0) + Hydrogen Ion; catalyst: Cardiolipin synthase (CMP-forming) (CRD1); EC 2.7.8.41
10. CL(10:0/15:0/18:0/27:0) => CL(10:0/15:0/18:0/27:0) (the change is not specified)
11. CL(10:0/15:0/18:0/27:0) => 1-MLCL(0:0/10:0/15:0/18:0); catalyst: lipase Cldp1 (CENPK1137D_3078)
12. 1-MLCL(0:0/10:0/15:0/18:0) => 2-MLCL(10:0/15:0/18:0/0:0)
13. 2-MLCL(10:0/15:0/18:0/0:0) => 2-MLCL(10:0/15:0/18:0/0:0) (the change is not specified)
14. 2-MLCL(10:0/15:0/18:0/0:0) => CL(10:0/15:0/18:0/27:0); catalyst: transacylase Taz1p (CENPK1137D_1833)

Proteins:
Glycerol-3-phosphate O-acyltransferase 2 (GPT2, P36148); Glycerol-3-phosphate O-acyltransferase 1 (SCT1, P32784); acyl-CoA:lyso-phospholipid acyltransferase (ALE1, Q08548); Probable 1-acyl-sn-glycerol-3-phosphate acyltransferase (SLC1, P33333); Lipase 4 (TGL4, P36165); Lysophosphatidic acid:oleoyl-CoA acyltransferase 1 (LOA1, Q06508); Lipase 5 (TGL5, Q12043); CDP-diacylglycerol--glycerol-3-phosphate 3-phosphatidyltransferase (PGS1, P25578); Phosphatidate cytidylyltransferase, mitochondrial (TAM41, P53230); Phosphatidylglycerophosphatase GEP4, mitochondrial (GEP4, P38812); Protein UPS1, mitochondrial (UPS1, Q05776); Mitochondrial distribution and morphology protein 34 (MDM34, P53083); Phosphatidate cytidylyltransferase (CDS1, P38221); Mitochondrial distribution and morphology protein 35 (MDM35, O60200); Maintenance of mitochondrial morphology protein 1 (MMM1, P41800); Mitochondrial distribution and morphology protein 10 (MDM10, P18409); Mitochondrial distribution and morphology protein 12 (MDM12, Q92328); Cardiolipin synthase (CMP-forming) (CRD1, Q07560); lipase Cldp1 (CENPK1137D_3078, N1P9W4); transacylase Taz1p (CENPK1137D_1833, N1NWI7)

Metabolites:
(2E)-Hexadecenoyl-CoA; 1-MLCL(0:0/10:0/15:0/18:0); 1-palmitoylglycerol 3-phosphate; 2-MLCL(10:0/15:0/18:0/0:0); CDP-DG(10:0/15:0); CDP-DG(18:0/27:0); CL(10:0/15:0/18:0/27:0); Coenzyme A; Cytidine monophosphate; Cytidine triphosphate; Glycerol 3-phosphate; Glycerone phosphate; Hydrogen Ion; NADP; NADPH; PA(10:0/15:0); PG(16:0/16:0); PGP(16:0/16:0); Palmityl-CoA; Phosphate; Pyrophosphate; Water